Pathway: Metabolic pathways - Vreelandella alkaliphila (part 1 of 9)
KEGG pathway halk01100
Organism: Vreelandella alkaliphila (Prokaryotes > Bacteria > other Gammaproteobacteria > Vreelandella)
Genes are placed on KEGG's reference pathway by orthology. The organism may not use every step.
Class: Pathway map

## Fatty acid biosynthesis, elongation (module M00083, complete in this genome)
1) Acetyl-[acyl-carrier protein] + Malonyl-[acyl-carrier protein] <=> Acetoacetyl-[acp]. Acetyl-[acyl-carrier protein] + Malonyl-[acyl-carrier protein] <=> Acetoacetyl-[acp] + CO2 + Acyl-carrier protein (R04355, EC 2.3.1.179, 2.3.1.41). Catalysed by 3-oxoacyl-[acyl-carrier-protein] synthase I: CUU95_05185; 3-oxoacyl-[acyl-carrier-protein] synthase II: fabF (CUU95_13745).
2) Acetoacetyl-[acp] <=> (3R)-3-Hydroxybutanoyl-[acyl-carrier protein]. (3R)-3-Hydroxybutanoyl-[acyl-carrier protein] + NADP+ <=> Acetoacetyl-[acp] + NADPH + H+ (R04533, EC 1.1.1.100). Catalysed by 3-oxoacyl-[acyl-carrier protein] reductase: fabG (CUU95_13735), fabG (CUU95_14655).
3) (3R)-3-Hydroxybutanoyl-[acyl-carrier protein] <=> But-2-enoyl-[acyl-carrier protein]. (3R)-3-Hydroxybutanoyl-[acyl-carrier protein] <=> But-2-enoyl-[acyl-carrier protein] + H2O (R04428, EC 4.2.1.59). Catalysed by 3-hydroxyacyl-[acyl-carrier protein] dehydratase / trans-2-decenoyl-[acyl-carrier protein] isomerase: CUU95_05180; 3-hydroxyacyl-[acyl-carrier-protein] dehydratase: fabZ (CUU95_03340).
4) But-2-enoyl-[acyl-carrier protein] <=> Butyryl-[acp]. Butyryl-[acp] + NAD+ <=> But-2-enoyl-[acyl-carrier protein] + NADH + H+ (R04429, EC 1.3.1.9). Catalysed by enoyl-[acyl-carrier protein] reductase I: CUU95_14605; enoyl-[acyl-carrier protein] reductase / trans-2-enoyl-CoA reductase (NAD+): CUU95_11200. Alternatively: Butyryl-[acp] + NADP+ <=> But-2-enoyl-[acyl-carrier protein] + NADPH + H+ (R04430, EC 1.3.1.10). Catalysed by enoyl-[acyl-carrier protein] reductase I: CUU95_14605.
5) Butyryl-[acp] + Malonyl-[acyl-carrier protein] <=> 3-Oxohexanoyl-[acp]. Butyryl-[acp] + Malonyl-[acyl-carrier protein] <=> 3-Oxohexanoyl-[acp] + CO2 + Acyl-carrier protein (R04952, EC 2.3.1.179, 2.3.1.41). Catalysed by 3-oxoacyl-[acyl-carrier-protein] synthase I: CUU95_05185; 3-oxoacyl-[acyl-carrier-protein] synthase II: fabF.
6) 3-Oxohexanoyl-[acp] <=> (3R)-3-Hydroxyhexanoyl-[acyl-carrier protein]. (3R)-3-Hydroxyhexanoyl-[acyl-carrier protein] + NADP+ <=> 3-Oxohexanoyl-[acp] + NADPH + H+ (R04953, EC 1.1.1.100). Catalysed by 3-oxoacyl-[acyl-carrier protein] reductase: fabG.
7) (3R)-3-Hydroxyhexanoyl-[acyl-carrier protein] <=> trans-Hex-2-enoyl-[acp]. (3R)-3-Hydroxyhexanoyl-[acyl-carrier protein] <=> trans-Hex-2-enoyl-[acp] + H2O (R04954, EC 4.2.1.59). Catalysed by 3-hydroxyacyl-[acyl-carrier protein] dehydratase / trans-2-decenoyl-[acyl-carrier protein] isomerase: CUU95_05180; 3-hydroxyacyl-[acyl-carrier-protein] dehydratase: fabZ.
8) trans-Hex-2-enoyl-[acp] <=> Hexanoyl-[acp]. Hexanoyl-[acp] + NAD+ <=> trans-Hex-2-enoyl-[acp] + NADH + H+ (R04955, EC 1.3.1.9). Catalysed by enoyl-[acyl-carrier protein] reductase I: CUU95_14605; enoyl-[acyl-carrier protein] reductase / trans-2-enoyl-CoA reductase (NAD+): CUU95_11200. Alternatively: Hexanoyl-[acp] + NADP+ <=> trans-Hex-2-enoyl-[acp] + NADPH + H+ (R04956, EC 1.3.1.10). Catalysed by enoyl-[acyl-carrier protein] reductase I: CUU95_14605.
9) Hexanoyl-[acp] + Malonyl-[acyl-carrier protein] <=> 3-Oxooctanoyl-[acp]. Hexanoyl-[acp] + Malonyl-[acyl-carrier protein] <=> 3-Oxooctanoyl-[acp] + CO2 + Acyl-carrier protein (R04957, EC 2.3.1.179, 2.3.1.41). Catalysed by 3-oxoacyl-[acyl-carrier-protein] synthase I: CUU95_05185; 3-oxoacyl-[acyl-carrier-protein] synthase II: fabF.
10) 3-Oxooctanoyl-[acp] <=> (3R)-3-Hydroxyoctanoyl-[acyl-carrier protein]. (3R)-3-Hydroxyoctanoyl-[acyl-carrier protein] + NADP+ <=> 3-Oxooctanoyl-[acp] + NADPH + H+ (R04536, EC 1.1.1.100). Catalysed by 3-oxoacyl-[acyl-carrier protein] reductase: fabG.
11) (3R)-3-Hydroxyoctanoyl-[acyl-carrier protein] <=> trans-Oct-2-enoyl-[acp]. (3R)-3-Hydroxyoctanoyl-[acyl-carrier protein] <=> trans-Oct-2-enoyl-[acp] + H2O (R04537, EC 4.2.1.59). Catalysed by 3-hydroxyacyl-[acyl-carrier protein] dehydratase / trans-2-decenoyl-[acyl-carrier protein] isomerase: CUU95_05180; 3-hydroxyacyl-[acyl-carrier-protein] dehydratase: fabZ.
12) trans-Oct-2-enoyl-[acp] <=> Octanoyl-[acp]. Octanoyl-[acp] + NAD+ <=> trans-Oct-2-enoyl-[acp] + NADH + H+ (R04958, EC 1.3.1.9). Catalysed by enoyl-[acyl-carrier protein] reductase I: CUU95_14605; enoyl-[acyl-carrier protein] reductase / trans-2-enoyl-CoA reductase (NAD+): CUU95_11200. Alternatively: Octanoyl-[acp] + NADP+ <=> trans-Oct-2-enoyl-[acp] + NADPH + H+ (R04959, EC 1.3.1.10). Catalysed by enoyl-[acyl-carrier protein] reductase I: CUU95_14605.
13) Octanoyl-[acp] + Malonyl-[acyl-carrier protein] <=> 3-Oxodecanoyl-[acp]. Octanoyl-[acp] + Malonyl-[acyl-carrier protein] <=> 3-Oxodecanoyl-[acp] + CO2 + Acyl-carrier protein (R04960, EC 2.3.1.179, 2.3.1.41). Catalysed by 3-oxoacyl-[acyl-carrier-protein] synthase I: CUU95_05185; 3-oxoacyl-[acyl-carrier-protein] synthase II: fabF.
14) 3-Oxodecanoyl-[acp] <=> (3R)-3-Hydroxydecanoyl-[acyl-carrier protein]. (3R)-3-Hydroxydecanoyl-[acyl-carrier protein] + NADP+ <=> 3-Oxodecanoyl-[acp] + NADPH (R04534, EC 1.1.1.100). Catalysed by 3-oxoacyl-[acyl-carrier protein] reductase: fabG.
15) (3R)-3-Hydroxydecanoyl-[acyl-carrier protein] <=> trans-Dec-2-enoyl-[acp]. (3R)-3-Hydroxydecanoyl-[acyl-carrier protein] <=> trans-Dec-2-enoyl-[acp] + H2O (R04535, EC 4.2.1.59). Catalysed by 3-hydroxyacyl-[acyl-carrier protein] dehydratase / trans-2-decenoyl-[acyl-carrier protein] isomerase: CUU95_05180; 3-hydroxyacyl-[acyl-carrier-protein] dehydratase: fabZ.
16) trans-Dec-2-enoyl-[acp] <=> Decanoyl-[acp]. Decanoyl-[acp] + NAD+ <=> trans-Dec-2-enoyl-[acp] + NADH + H+ (R04961, EC 1.3.1.9). Catalysed by enoyl-[acyl-carrier protein] reductase I: CUU95_14605; enoyl-[acyl-carrier protein] reductase / trans-2-enoyl-CoA reductase (NAD+): CUU95_11200. Alternatively: Decanoyl-[acp] + NADP+ <=> trans-Dec-2-enoyl-[acp] + NADPH + H+ (R04962, EC 1.3.1.10). Catalysed by enoyl-[acyl-carrier protein] reductase I: CUU95_14605.
17) Decanoyl-[acp] + Malonyl-[acyl-carrier protein] <=> 3-Oxododecanoyl-[acp]. Decanoyl-[acp] + Malonyl-[acyl-carrier protein] <=> 3-Oxododecanoyl-[acp] + CO2 + Acyl-carrier protein (R04963, EC 2.3.1.179, 2.3.1.41). Catalysed by 3-oxoacyl-[acyl-carrier-protein] synthase I: CUU95_05185; 3-oxoacyl-[acyl-carrier-protein] synthase II: fabF.
18) 3-Oxododecanoyl-[acp] <=> (3R)-3-Hydroxydodecanoyl-[acyl-carrier protein]. (3R)-3-Hydroxydodecanoyl-[acyl-carrier protein] + NADP+ <=> 3-Oxododecanoyl-[acp] + NADPH + H+ (R04964, EC 1.1.1.100). Catalysed by 3-oxoacyl-[acyl-carrier protein] reductase: fabG.
19) (3R)-3-Hydroxydodecanoyl-[acyl-carrier protein] <=> trans-Dodec-2-enoyl-[acp]. (3R)-3-Hydroxydodecanoyl-[acyl-carrier protein] <=> trans-Dodec-2-enoyl-[acp] + H2O (R04965, EC 4.2.1.59). Catalysed by 3-hydroxyacyl-[acyl-carrier protein] dehydratase / trans-2-decenoyl-[acyl-carrier protein] isomerase: CUU95_05180; 3-hydroxyacyl-[acyl-carrier-protein] dehydratase: fabZ.
20) trans-Dodec-2-enoyl-[acp] <=> Dodecanoyl-[acyl-carrier protein]. Dodecanoyl-[acyl-carrier protein] + NAD+ <=> trans-Dodec-2-enoyl-[acp] + NADH + H+ (R04724, EC 1.3.1.9). Catalysed by enoyl-[acyl-carrier protein] reductase I: CUU95_14605; enoyl-[acyl-carrier protein] reductase / trans-2-enoyl-CoA reductase (NAD+): CUU95_11200. Alternatively: Dodecanoyl-[acyl-carrier protein] + NADP+ <=> trans-Dodec-2-enoyl-[acp] + NADPH + H+ (R04725, EC 1.3.1.10). Catalysed by enoyl-[acyl-carrier protein] reductase I: CUU95_14605.
21) Dodecanoyl-[acyl-carrier protein] + Malonyl-[acyl-carrier protein] <=> 3-Oxotetradecanoyl-[acp]. Dodecanoyl-[acyl-carrier protein] + Malonyl-[acyl-carrier protein] <=> 3-Oxotetradecanoyl-[acp] + CO2 + Acyl-carrier protein (R04726, EC 2.3.1.179, 2.3.1.41). Catalysed by 3-oxoacyl-[acyl-carrier-protein] synthase I: CUU95_05185; 3-oxoacyl-[acyl-carrier-protein] synthase II: fabF.
22) 3-Oxotetradecanoyl-[acp] <=> (3R)-3-Hydroxytetradecanoyl-[acyl-carrier protein]. (3R)-3-Hydroxytetradecanoyl-[acyl-carrier protein] + NADP+ <=> 3-Oxotetradecanoyl-[acp] + NADPH + H+ (R04566, EC 1.1.1.100). Catalysed by 3-oxoacyl-[acyl-carrier protein] reductase: fabG.
23) (3R)-3-Hydroxytetradecanoyl-[acyl-carrier protein] <=> trans-Tetradec-2-enoyl-[acp]. (3R)-3-Hydroxytetradecanoyl-[acyl-carrier protein] <=> trans-Tetradec-2-enoyl-[acp] + H2O (R04568, EC 4.2.1.59). Catalysed by 3-hydroxyacyl-[acyl-carrier protein] dehydratase / trans-2-decenoyl-[acyl-carrier protein] isomerase: CUU95_05180; 3-hydroxyacyl-[acyl-carrier-protein] dehydratase: fabZ.
24) trans-Tetradec-2-enoyl-[acp] <=> Tetradecanoyl-[acp]. Tetradecanoyl-[acp] + NAD+ <=> trans-Tetradec-2-enoyl-[acp] + NADH + H+ (R04966, EC 1.3.1.9). Catalysed by enoyl-[acyl-carrier protein] reductase I: CUU95_14605; enoyl-[acyl-carrier protein] reductase / trans-2-enoyl-CoA reductase (NAD+): CUU95_11200. Alternatively: Tetradecanoyl-[acp] + NADP+ <=> trans-Tetradec-2-enoyl-[acp] + NADPH + H+ (R04967, EC 1.3.1.10). Catalysed by enoyl-[acyl-carrier protein] reductase I: CUU95_14605.
25) Tetradecanoyl-[acp] + Malonyl-[acyl-carrier protein] <=> 3-Oxohexadecanoyl-[acp]. Tetradecanoyl-[acp] + Malonyl-[acyl-carrier protein] <=> 3-Oxohexadecanoyl-[acp] + CO2 + Acyl-carrier protein (R04968, EC 2.3.1.179, 2.3.1.41). Catalysed by 3-oxoacyl-[acyl-carrier-protein] synthase I: CUU95_05185; 3-oxoacyl-[acyl-carrier-protein] synthase II: fabF.
26) 3-Oxohexadecanoyl-[acp] <=> (3R)-3-Hydroxypalmitoyl-[acyl-carrier protein]. (3R)-3-Hydroxypalmitoyl-[acyl-carrier protein] + NADP+ <=> 3-Oxohexadecanoyl-[acp] + NADPH + H+ (R04543, EC 1.1.1.100). Catalysed by 3-oxoacyl-[acyl-carrier protein] reductase: fabG.
27) (3R)-3-Hydroxypalmitoyl-[acyl-carrier protein] <=> trans-Hexadec-2-enoyl-[acp]. (3R)-3-Hydroxypalmitoyl-[acyl-carrier protein] <=> trans-Hexadec-2-enoyl-[acp] + H2O (R04544, EC 4.2.1.59). Catalysed by 3-hydroxyacyl-[acyl-carrier protein] dehydratase / trans-2-decenoyl-[acyl-carrier protein] isomerase: CUU95_05180; 3-hydroxyacyl-[acyl-carrier-protein] dehydratase: fabZ.
28) trans-Hexadec-2-enoyl-[acp] <=> Hexadecanoyl-[acp]. Hexadecanoyl-[acp] + NAD+ <=> trans-Hexadec-2-enoyl-[acp] + NADH + H+ (R04969, EC 1.3.1.9). Catalysed by enoyl-[acyl-carrier protein] reductase I: CUU95_14605; enoyl-[acyl-carrier protein] reductase / trans-2-enoyl-CoA reductase (NAD+): CUU95_11200. Alternatively: Hexadecanoyl-[acp] + NADP+ <=> trans-Hexadec-2-enoyl-[acp] + NADPH + H+ (R04970, EC 1.3.1.10). Catalysed by enoyl-[acyl-carrier protein] reductase I: CUU95_14605.

## beta-Oxidation (module M00087, complete in this genome)
1) Palmitoyl-CoA <=> trans-Hexadec-2-enoyl-CoA. Palmitoyl-CoA + FAD <=> trans-Hexadec-2-enoyl-CoA + FADH2 (R01279, EC 1.3.8.8, 1.3.99.-). Catalysed by long-chain-acyl-CoA dehydrogenase: CUU95_17690; acyl-CoA dehydrogenase: fadE (CUU95_14400).
2) trans-Hexadec-2-enoyl-CoA <=> (S)-3-Hydroxyhexadecanoyl-CoA. (S)-3-Hydroxyhexadecanoyl-CoA <=> trans-Hexadec-2-enoyl-CoA + H2O (R04738, EC 4.2.1.17). Catalysed by enoyl-CoA hydratase: CUU95_07660; 3-hydroxyacyl-CoA dehydrogenase / enoyl-CoA hydratase / 3-hydroxybutyryl-CoA epimerase / enoyl-CoA isomerase: CUU95_17645.
3) (S)-3-Hydroxyhexadecanoyl-CoA <=> 3-Oxopalmitoyl-CoA. (S)-3-Hydroxyhexadecanoyl-CoA + NAD+ <=> 3-Oxopalmitoyl-CoA + NADH + H+ (R04737, EC 1.1.1.35). Catalysed by 3-hydroxyacyl-CoA dehydrogenase / enoyl-CoA hydratase / 3-hydroxybutyryl-CoA epimerase / enoyl-CoA isomerase: CUU95_17645.
4) 3-Oxopalmitoyl-CoA <=> Tetradecanoyl-CoA + Acetyl-CoA. Tetradecanoyl-CoA + Acetyl-CoA <=> CoA + 3-Oxopalmitoyl-CoA (R03991, EC 2.3.1.16). Catalysed by acetyl-CoA acyltransferase: CUU95_04600, CUU95_17640.
5) Tetradecanoyl-CoA <=> trans-Tetradec-2-enoyl-CoA. Tetradecanoyl-CoA + FAD <=> trans-Tetradec-2-enoyl-CoA + FADH2 (R03990, EC 1.3.8.8, 1.3.99.-). Catalysed by long-chain-acyl-CoA dehydrogenase: CUU95_17690; acyl-CoA dehydrogenase: fadE.
6) trans-Tetradec-2-enoyl-CoA <=> (S)-3-Hydroxytetradecanoyl-CoA. (S)-3-Hydroxytetradecanoyl-CoA <=> trans-Tetradec-2-enoyl-CoA + H2O (R04740, EC 4.2.1.17). Catalysed by enoyl-CoA hydratase: CUU95_07660; 3-hydroxyacyl-CoA dehydrogenase / enoyl-CoA hydratase / 3-hydroxybutyryl-CoA epimerase / enoyl-CoA isomerase: CUU95_17645.
7) (S)-3-Hydroxytetradecanoyl-CoA <=> 3-Oxotetradecanoyl-CoA. (S)-3-Hydroxytetradecanoyl-CoA + NAD+ <=> 3-Oxotetradecanoyl-CoA + NADH (R04739, EC 1.1.1.35). Catalysed by 3-hydroxyacyl-CoA dehydrogenase / enoyl-CoA hydratase / 3-hydroxybutyryl-CoA epimerase / enoyl-CoA isomerase: CUU95_17645.
8) 3-Oxotetradecanoyl-CoA <=> Lauroyl-CoA + Acetyl-CoA. Lauroyl-CoA + Acetyl-CoA <=> CoA + 3-Oxotetradecanoyl-CoA (R03858, EC 2.3.1.16). Catalysed by acetyl-CoA acyltransferase: CUU95_04600, CUU95_17640.
9) Lauroyl-CoA <=> 2-trans-Dodecenoyl-CoA. Lauroyl-CoA + FAD <=> 2-trans-Dodecenoyl-CoA + FADH2 (R03857, EC 1.3.8.8, 1.3.99.-). Catalysed by long-chain-acyl-CoA dehydrogenase: CUU95_17690; acyl-CoA dehydrogenase: fadE.
10) 2-trans-Dodecenoyl-CoA <=> (S)-3-Hydroxydodecanoyl-CoA. (S)-3-Hydroxydodecanoyl-CoA <=> 2-trans-Dodecenoyl-CoA + H2O (R04170, EC 4.2.1.17). Catalysed by enoyl-CoA hydratase: CUU95_07660; 3-hydroxyacyl-CoA dehydrogenase / enoyl-CoA hydratase / 3-hydroxybutyryl-CoA epimerase / enoyl-CoA isomerase: CUU95_17645.
11) (S)-3-Hydroxydodecanoyl-CoA <=> 3-Oxododecanoyl-CoA. (S)-3-Hydroxydodecanoyl-CoA + NAD+ <=> 3-Oxododecanoyl-CoA + NADH + H+ (R04741, EC 1.1.1.35). Catalysed by 3-hydroxyacyl-CoA dehydrogenase / enoyl-CoA hydratase / 3-hydroxybutyryl-CoA epimerase / enoyl-CoA isomerase: CUU95_17645.
12) 3-Oxododecanoyl-CoA <=> Decanoyl-CoA + Acetyl-CoA. Decanoyl-CoA + Acetyl-CoA <=> CoA + 3-Oxododecanoyl-CoA (R04742, EC 2.3.1.16). Catalysed by acetyl-CoA acyltransferase: CUU95_04600, CUU95_17640.
13) Decanoyl-CoA <=> trans-Dec-2-enoyl-CoA. Decanoyl-CoA + FAD <=> trans-Dec-2-enoyl-CoA + FADH2 (R04754, EC 1.3.8.8, 1.3.99.-). Catalysed by long-chain-acyl-CoA dehydrogenase: CUU95_17690; acyl-CoA dehydrogenase: fadE.
14) trans-Dec-2-enoyl-CoA <=> (S)-Hydroxydecanoyl-CoA. (S)-Hydroxydecanoyl-CoA <=> trans-Dec-2-enoyl-CoA + H2O (R04744, EC 4.2.1.17). Catalysed by enoyl-CoA hydratase: CUU95_07660; 3-hydroxyacyl-CoA dehydrogenase / enoyl-CoA hydratase / 3-hydroxybutyryl-CoA epimerase / enoyl-CoA isomerase: CUU95_17645.
15) (S)-Hydroxydecanoyl-CoA <=> 3-Oxodecanoyl-CoA. Reaction R04743. No gene is listed for this step.
16) 3-Oxodecanoyl-CoA <=> Octanoyl-CoA + Acetyl-CoA. Octanoyl-CoA + Acetyl-CoA <=> CoA + 3-Oxodecanoyl-CoA (R03778, EC 2.3.1.16). Catalysed by acetyl-CoA acyltransferase: CUU95_04600, CUU95_17640.
17) Octanoyl-CoA <=> trans-Oct-2-enoyl-CoA. Octanoyl-CoA + FAD <=> trans-Oct-2-enoyl-CoA + FADH2 (R03777, EC 1.3.8.8, 1.3.99.-). Catalysed by long-chain-acyl-CoA dehydrogenase: CUU95_17690; acyl-CoA dehydrogenase: fadE.
18) trans-Oct-2-enoyl-CoA <=> (S)-3-Hydroxyoctanoyl-CoA. (S)-3-Hydroxyoctanoyl-CoA <=> trans-Oct-2-enoyl-CoA + H2O (R04746, EC 4.2.1.17). Catalysed by enoyl-CoA hydratase: CUU95_07660; 3-hydroxyacyl-CoA dehydrogenase / enoyl-CoA hydratase / 3-hydroxybutyryl-CoA epimerase / enoyl-CoA isomerase: CUU95_17645.
19) (S)-3-Hydroxyoctanoyl-CoA <=> 3-Oxooctanoyl-CoA. (S)-3-Hydroxyoctanoyl-CoA + NAD+ <=> 3-Oxooctanoyl-CoA + NADH + H+ (R04745, EC 1.1.1.35). Catalysed by 3-hydroxyacyl-CoA dehydrogenase / enoyl-CoA hydratase / 3-hydroxybutyryl-CoA epimerase / enoyl-CoA isomerase: CUU95_17645.
20) 3-Oxooctanoyl-CoA <=> Hexanoyl-CoA + Acetyl-CoA. Hexanoyl-CoA + Acetyl-CoA <=> CoA + 3-Oxooctanoyl-CoA (R04747, EC 2.3.1.16). Catalysed by acetyl-CoA acyltransferase: CUU95_04600, CUU95_17640.
21) Hexanoyl-CoA <=> trans-Hex-2-enoyl-CoA. Hexanoyl-CoA + FAD <=> trans-Hex-2-enoyl-CoA + FADH2 (R04751, EC 1.3.8.8, 1.3.99.-). Catalysed by long-chain-acyl-CoA dehydrogenase: CUU95_17690; acyl-CoA dehydrogenase: fadE.
22) trans-Hex-2-enoyl-CoA <=> (S)-Hydroxyhexanoyl-CoA. (S)-Hydroxyhexanoyl-CoA <=> trans-Hex-2-enoyl-CoA + H2O (R04749, EC 4.2.1.17). Catalysed by enoyl-CoA hydratase: CUU95_07660; 3-hydroxyacyl-CoA dehydrogenase / enoyl-CoA hydratase / 3-hydroxybutyryl-CoA epimerase / enoyl-CoA isomerase: CUU95_17645.
23) (S)-Hydroxyhexanoyl-CoA <=> 3-Oxohexanoyl-CoA. (S)-Hydroxyhexanoyl-CoA + NAD+ <=> 3-Oxohexanoyl-CoA + NADH + H+ (R04748, EC 1.1.1.35). Catalysed by 3-hydroxyacyl-CoA dehydrogenase / enoyl-CoA hydratase / 3-hydroxybutyryl-CoA epimerase / enoyl-CoA isomerase: CUU95_17645.
24) 3-Oxohexanoyl-CoA <=> Butanoyl-CoA + Acetyl-CoA. Acetyl-CoA + Butanoyl-CoA <=> CoA + 3-Oxohexanoyl-CoA (R01177, EC 2.3.1.16, 2.3.1.9). Catalysed by acetyl-CoA C-acetyltransferase: CUU95_04165, CUU95_17685, CUU95_17785; acetyl-CoA acyltransferase: CUU95_04600, CUU95_17640.
25) Butanoyl-CoA <=> Crotonoyl-CoA. Butanoyl-CoA + FAD <=> FADH2 + Crotonoyl-CoA (R01175, EC 1.3.99.-). Catalysed by acyl-CoA dehydrogenase: fadE.
26) Crotonoyl-CoA <=> (S)-3-Hydroxybutanoyl-CoA. (S)-3-Hydroxybutanoyl-CoA <=> Crotonoyl-CoA + H2O (R03026, EC 4.2.1.150, 4.2.1.17). Catalysed by enoyl-CoA hydratase: CUU95_07660; short-chain-enoyl-CoA hydratase: CUU95_01200; 3-hydroxyacyl-CoA dehydrogenase / enoyl-CoA hydratase / 3-hydroxybutyryl-CoA epimerase / enoyl-CoA isomerase: CUU95_17645.
27) (S)-3-Hydroxybutanoyl-CoA <=> Acetoacetyl-CoA. (S)-3-Hydroxybutanoyl-CoA + NAD+ <=> Acetoacetyl-CoA + NADH + H+ (R01975, EC 1.1.1.35). Catalysed by 3-hydroxyacyl-CoA dehydrogenase / enoyl-CoA hydratase / 3-hydroxybutyryl-CoA epimerase / enoyl-CoA isomerase: CUU95_17645.
28) Acetoacetyl-CoA <=> Acetyl-CoA. 2 Acetyl-CoA <=> CoA + Acetoacetyl-CoA (R00238, EC 2.3.1.16, 2.3.1.9). Catalysed by acetyl-CoA C-acetyltransferase: CUU95_04165, CUU95_17685, CUU95_17785; acetyl-CoA acyltransferase: CUU95_04600, CUU95_17640.

## Citrate cycle (TCA cycle, Krebs cycle) (module M00009, complete in this genome)
1) Acetyl-CoA + Oxaloacetate <=> Citrate. Citrate + CoA <=> Acetyl-CoA + H2O + Oxaloacetate (R00351, EC 2.3.3.1, 2.3.3.5). Catalysed by citrate synthase: gltA (CUU95_00965); 2-methylcitrate synthase: CUU95_18040.
2) Citrate <=> Isocitrate. Citrate <=> cis-Aconitate + H2O (R01325, EC 4.2.1.3). Catalysed by aconitate hydratase 2 / 2-methylisocitrate dehydratase: acnB (CUU95_16095); aconitate hydratase A / 2-methylisocitrate dehydratase: acnA (CUU95_09025). Then: Isocitrate <=> cis-Aconitate + H2O (R01900, EC 4.2.1.3). Catalysed by aconitate hydratase 2 / 2-methylisocitrate dehydratase: acnB; aconitate hydratase A / 2-methylisocitrate dehydratase: acnA. Alternatively: Citrate <=> Isocitrate (R01324, EC 4.2.1.3). Catalysed by aconitate hydratase 2 / 2-methylisocitrate dehydratase: acnB; aconitate hydratase A / 2-methylisocitrate dehydratase: acnA.
3) Isocitrate <=> 2-Oxoglutarate. Isocitrate + NADP+ <=> Oxalosuccinate + NADPH + H+ (R01899, EC 1.1.1.42). Catalysed by isocitrate dehydrogenase: CUU95_00735. Then: Oxalosuccinate <=> 2-Oxoglutarate + CO2 (R00268, EC 1.1.1.42). Catalysed by isocitrate dehydrogenase: CUU95_00735. Alternatively: Isocitrate + NADP+ <=> 2-Oxoglutarate + CO2 + NADPH + H+ (R00267, EC 1.1.1.42). Catalysed by isocitrate dehydrogenase: CUU95_00735. Alternatively: Isocitrate + NAD+ <=> 2-Oxoglutarate + CO2 + NADH + H+ (R00709, EC 1.1.1.41). Catalysed by isocitrate dehydrogenase (NAD+): CUU95_10420.
4) 2-Oxoglutarate + Enzyme N6-(lipoyl)lysine => [Dihydrolipoyllysine-residue succinyltransferase] S-succinyldihydrolipoyllysine. 2-Oxoglutarate + Thiamin diphosphate <=> 3-Carboxy-1-hydroxypropyl-ThPP + CO2 (R00621, EC 1.2.4.2). Catalysed by 2-oxoglutarate dehydrogenase E1 component: CUU95_00940. Then: 3-Carboxy-1-hydroxypropyl-ThPP + Enzyme N6-(lipoyl)lysine <=> [Dihydrolipoyllysine-residue succinyltransferase] S-succinyldihydrolipoyllysine + Thiamin diphosphate (R03316, EC 1.2.4.2). Catalysed by 2-oxoglutarate dehydrogenase E1 component: CUU95_00940. Alternatively: 2-Oxoglutarate + Enzyme N6-(lipoyl)lysine <=> [Dihydrolipoyllysine-residue succinyltransferase] S-succinyldihydrolipoyllysine + CO2 (R01700, EC 1.2.4.2). Catalysed by 2-oxoglutarate dehydrogenase E1 component: CUU95_00940.
5) [Dihydrolipoyllysine-residue succinyltransferase] S-succinyldihydrolipoyllysine => Succinyl-CoA + Enzyme N6-(dihydrolipoyl)lysine. Succinyl-CoA + Enzyme N6-(dihydrolipoyl)lysine <=> CoA + [Dihydrolipoyllysine-residue succinyltransferase] S-succinyldihydrolipoyllysine (R02570, EC 2.3.1.61). Catalysed by 2-oxoglutarate dehydrogenase E2 component (dihydrolipoamide succinyltransferase): CUU95_00935.
6) Enzyme N6-(dihydrolipoyl)lysine <=> Enzyme N6-(lipoyl)lysine. Enzyme N6-(dihydrolipoyl)lysine + NAD+ <=> Enzyme N6-(lipoyl)lysine + NADH + H+ (R07618, EC 1.8.1.4). Catalysed by dihydrolipoyl dehydrogenase: lpdA (CUU95_00930).
7) Succinyl-CoA <=> Succinate. ATP + Succinate + CoA <=> ADP + Orthophosphate + Succinyl-CoA (R00405, EC 6.2.1.5). Catalysed by succinyl-CoA synthetase alpha subunit: CUU95_00920; succinyl-CoA synthetase beta subunit: CUU95_00925.
8) Succinate <=> Fumarate. Quinone + Succinate <=> Hydroquinone + Fumarate (R02164, EC 1.3.5.1). Catalysed by succinate dehydrogenase flavoprotein subunit: CUU95_00950; succinate dehydrogenase iron-sulfur subunit: sdhB (CUU95_00945); succinate dehydrogenase cytochrome b subunit: sdhC (CUU95_00960); succinate dehydrogenase membrane anchor subunit: sdhD (CUU95_00955).
9) Fumarate <=> (S)-Malate. (S)-Malate <=> Fumarate + H2O (R01082, EC 4.2.1.2). Catalysed by fumarate hydratase, class I: CUU95_15165; fumarate hydratase, class II: aspA (CUU95_16245).
10) (S)-Malate <=> Oxaloacetate. (S)-Malate + NAD+ <=> Oxaloacetate + NADH + H+ (R00342, EC 1.1.1.37). Catalysed by malate dehydrogenase: CUU95_12395.

## Valine/isoleucine biosynthesis, pyruvate => valine / 2-oxobutanoate => isoleucine (module M00019, complete in this genome)
1) Pyruvate <=> (S)-2-Acetolactate. (S)-2-Acetolactate + CO2 <=> 2 Pyruvate (R00226, EC 2.2.1.6). Catalysed by acetolactate synthase I/II/III large subunit: CUU95_07360, CUU95_08785, CUU95_09075; acetolactate synthase I/III small subunit: CUU95_09080.
2) (S)-2-Acetolactate <=> 3-Hydroxy-3-methyl-2-oxobutanoic acid (R05071, EC 1.1.1.86). Catalysed by ketol-acid reductoisomerase: CUU95_09090.
3) 3-Hydroxy-3-methyl-2-oxobutanoic acid => (R)-2,3-Dihydroxy-3-methylbutanoate. (R)-2,3-Dihydroxy-3-methylbutanoate + NADP+ <=> 3-Hydroxy-3-methyl-2-oxobutanoic acid + NADPH + H+ (R04440, EC 1.1.1.86). Catalysed by ketol-acid reductoisomerase: CUU95_09090.
* Alternative to steps 2-3: (S)-2-Acetolactate => (R)-2,3-Dihydroxy-3-methylbutanoate. (R)-2,3-Dihydroxy-3-methylbutanoate + NADP+ <=> (S)-2-Acetolactate + NADPH + H+ (R04439, EC 1.1.1.86). Catalysed by ketol-acid reductoisomerase: CUU95_09090.
4) (R)-2,3-Dihydroxy-3-methylbutanoate <=> 3-Methyl-2-oxobutanoic acid. (R)-2,3-Dihydroxy-3-methylbutanoate <=> 3-Methyl-2-oxobutanoic acid + H2O (R04441, EC 4.2.1.9). Catalysed by dihydroxy-acid dehydratase: ilvD (CUU95_11720), CUU95_12325.
5) 3-Methyl-2-oxobutanoic acid <=> L-Valine. L-Valine + 2-Oxoglutarate <=> 3-Methyl-2-oxobutanoic acid + L-Glutamate (R01214, EC 2.6.1.42). Catalysed by branched-chain amino acid aminotransferase: CUU95_02755, CUU95_03175.
6) New starting compound: 2-Oxobutanoate <=> (S)-2-Aceto-2-hydroxybutanoate. Pyruvate + 2-Oxobutanoate <=> (S)-2-Aceto-2-hydroxybutanoate + CO2 (R08648, EC 2.2.1.6). Catalysed by acetolactate synthase I/II/III large subunit: CUU95_07360, CUU95_08785, CUU95_09075; acetolactate synthase I/III small subunit: CUU95_09080.
7) (S)-2-Aceto-2-hydroxybutanoate <=> (R)-3-Hydroxy-3-methyl-2-oxopentanoate (R05069, EC 1.1.1.86). Catalysed by ketol-acid reductoisomerase: CUU95_09090.
8) (R)-3-Hydroxy-3-methyl-2-oxopentanoate => (R)-2,3-Dihydroxy-3-methylpentanoate. (R)-2,3-Dihydroxy-3-methylpentanoate + NADP+ <=> (R)-3-Hydroxy-3-methyl-2-oxopentanoate + NADPH + H+ (R05068, EC 1.1.1.86). Catalysed by ketol-acid reductoisomerase: CUU95_09090.
9) (R)-2,3-Dihydroxy-3-methylpentanoate <=> (S)-3-Methyl-2-oxopentanoic acid. (R)-2,3-Dihydroxy-3-methylpentanoate <=> (S)-3-Methyl-2-oxopentanoic acid + H2O (R05070, EC 4.2.1.9). Catalysed by dihydroxy-acid dehydratase: ilvD, CUU95_12325.
10) (S)-3-Methyl-2-oxopentanoic acid <=> L-Isoleucine. L-Isoleucine + 2-Oxoglutarate <=> (S)-3-Methyl-2-oxopentanoic acid + L-Glutamate (R02199, EC 2.6.1.42). Catalysed by branched-chain amino acid aminotransferase: CUU95_02755, CUU95_03175.

## De novo purine biosynthesis, PRPP + glutamine => IMP (module M00048, complete in this genome)
1) 5-Phospho-alpha-D-ribose 1-diphosphate + L-Glutamine <=> 5-Phosphoribosylamine. 5-Phosphoribosylamine + Diphosphate + L-Glutamate <=> L-Glutamine + 5-Phospho-alpha-D-ribose 1-diphosphate + H2O (R01072, EC 2.4.2.14). Catalysed by amidophosphoribosyltransferase: CUU95_16335.
2) 5-Phosphoribosylamine <=> 5'-Phosphoribosylglycinamide. ATP + 5-Phosphoribosylamine + Glycine <=> ADP + Orthophosphate + 5'-Phosphoribosylglycinamide (R04144, EC 6.3.4.13). Catalysed by phosphoribosylamine---glycine ligase: CUU95_12050.
3) 5'-Phosphoribosylglycinamide <=> 5'-Phosphoribosyl-N-formylglycinamide. 10-Formyltetrahydrofolate + 5'-Phosphoribosylglycinamide <=> Tetrahydrofolate + 5'-Phosphoribosyl-N-formylglycinamide (R04325, EC 2.1.2.2). Catalysed by phosphoribosylglycinamide formyltransferase 1: CUU95_16270.
4) 5'-Phosphoribosyl-N-formylglycinamide <=> 2-(Formamido)-N1-(5'-phosphoribosyl)acetamidine. ATP + 5'-Phosphoribosyl-N-formylglycinamide + L-Glutamine + H2O <=> ADP + Orthophosphate + 2-(Formamido)-N1-(5'-phosphoribosyl)acetamidine + L-Glutamate (R04463, EC 6.3.5.3). Catalysed by phosphoribosylformylglycinamidine synthase: CUU95_09615.
5) 2-(Formamido)-N1-(5'-phosphoribosyl)acetamidine <=> Aminoimidazole ribotide. ATP + 2-(Formamido)-N1-(5'-phosphoribosyl)acetamidine <=> ADP + Orthophosphate + Aminoimidazole ribotide (R04208, EC 6.3.3.1). Catalysed by phosphoribosylformylglycinamidine cyclo-ligase: CUU95_16265.
6) Aminoimidazole ribotide <=> 5-Carboxyamino-1-(5-phospho-D-ribosyl)imidazole. ATP + Aminoimidazole ribotide + HCO3- <=> ADP + Orthophosphate + 5-Carboxyamino-1-(5-phospho-D-ribosyl)imidazole (R07404, EC 6.3.4.18). Catalysed by 5-(carboxyamino)imidazole ribonucleotide synthase: CUU95_11755.
7) 5-Carboxyamino-1-(5-phospho-D-ribosyl)imidazole <=> 1-(5-Phospho-D-ribosyl)-5-amino-4-imidazolecarboxylate (R07405, EC 5.4.99.18). Catalysed by 5-(carboxyamino)imidazole ribonucleotide mutase: purE (CUU95_11750).
8) 1-(5-Phospho-D-ribosyl)-5-amino-4-imidazolecarboxylate <=> 1-(5'-Phosphoribosyl)-5-amino-4-(N-succinocarboxamide)-imidazole. ATP + 1-(5-Phospho-D-ribosyl)-5-amino-4-imidazolecarboxylate + L-Aspartate <=> ADP + Orthophosphate + 1-(5'-Phosphoribosyl)-5-amino-4-(N-succinocarboxamide)-imidazole (R04591, EC 6.3.2.6). Catalysed by phosphoribosylaminoimidazole-succinocarboxamide synthase: CUU95_09690.
9) 1-(5'-Phosphoribosyl)-5-amino-4-(N-succinocarboxamide)-imidazole <=> 1-(5'-Phosphoribosyl)-5-amino-4-imidazolecarboxamide. 1-(5'-Phosphoribosyl)-5-amino-4-(N-succinocarboxamide)-imidazole <=> Fumarate + 1-(5'-Phosphoribosyl)-5-amino-4-imidazolecarboxamide (R04559, EC 4.3.2.2). Catalysed by adenylosuccinate lyase: CUU95_00760.
10) 1-(5'-Phosphoribosyl)-5-amino-4-imidazolecarboxamide <=> 1-(5'-Phosphoribosyl)-5-formamido-4-imidazolecarboxamide. 10-Formyltetrahydrofolate + 1-(5'-Phosphoribosyl)-5-amino-4-imidazolecarboxamide <=> Tetrahydrofolate + 1-(5'-Phosphoribosyl)-5-formamido-4-imidazolecarboxamide (R04560, EC 2.1.2.3). Catalysed by phosphoribosylaminoimidazolecarboxamide formyltransferase / IMP cyclohydrolase: purH (CUU95_14700).
11) 1-(5'-Phosphoribosyl)-5-formamido-4-imidazolecarboxamide <=> IMP. IMP + H2O <=> 1-(5'-Phosphoribosyl)-5-formamido-4-imidazolecarboxamide (R01127, EC 3.5.4.10). Catalysed by phosphoribosylaminoimidazolecarboxamide formyltransferase / IMP cyclohydrolase: purH.

## Heme biosynthesis, plants and bacteria, glutamate => heme (module M00121, complete in this genome)
1) L-Glutamate <=> L-Glutamyl-tRNA(Glu). tRNA(Glu) + L-Glutamate + ATP <=> L-Glutamyl-tRNA(Glu) + Diphosphate + AMP (R05578, EC 6.1.1.17). Catalysed by glutamyl-tRNA synthetase: CUU95_00985.
2) L-Glutamyl-tRNA(Glu) <=> (S)-4-Amino-5-oxopentanoate. L-Glutamyl-tRNA(Glu) + NADPH + H+ <=> (S)-4-Amino-5-oxopentanoate + tRNA(Glu) + NADP+ (R04109, EC 1.2.1.70). Catalysed by glutamyl-tRNA reductase: CUU95_00300.
3) (S)-4-Amino-5-oxopentanoate <=> 5-Aminolevulinate. 5-Aminolevulinate <=> (S)-4-Amino-5-oxopentanoate (R02272, EC 5.4.3.8). Catalysed by glutamate-1-semialdehyde 2,1-aminomutase: hemL (CUU95_05955).
4) 5-Aminolevulinate <=> Porphobilinogen. 2 5-Aminolevulinate <=> Porphobilinogen + 2 H2O (R00036, EC 4.2.1.24). Catalysed by porphobilinogen synthase: CUU95_09515.
5) Porphobilinogen <=> Hydroxymethylbilane. 4 Porphobilinogen + H2O <=> Hydroxymethylbilane + 4 Ammonia (R00084, EC 2.5.1.61). Catalysed by hydroxymethylbilane synthase: CUU95_06460.
6) Hydroxymethylbilane <=> Uroporphyrinogen III. Hydroxymethylbilane <=> Uroporphyrinogen III + H2O (R03165, EC 4.2.1.75). Catalysed by uroporphyrinogen-III synthase: CUU95_06455.
